Methionine and cysteine metabolism in Acinetobacter baumannii AYE
Subsystem of AGORA2 Acinetobacter baumannii AYE, a genome-scale metabolic model of Acinetobacter baumannii AYE, version 2.01. It holds 24 reactions and 25 genes.

1. homoserine O-trans-acetylase, EC 2.3.1.31
   Acetyl-CoA + L-homoserine ⇌ O-Acetyl-L-homoserine + CoA  (cytosol)
   Genes: 509173.8.3164.peg

2. O-acetylhomoserine (thiol)-lyase, EC 2.5.1.49
   O-Acetyl-L-homoserine + Hydrogen sulfide → Acetate + H+ + L-homocysteine  (cytosol)
   Genes: 509173.8.1930.peg or 509173.8.351.peg

3. O-Acetyl-L-homoserine acetate-lyase, EC 2.5.1.49
   O-Acetyl-L-homoserine + Reduced thioredoxin + thiosulfate(2-) ⇌ Acetate + H+ + L-homocysteine + Sulfite + Oxidized thioredoxin  (cytosol)
   Genes: ABAYE_RS10080 or ABAYE_RS01840

4. cysteine synthase (Thiosulfate), EC 2.5.1.47
   O-Acetyl-L-serine + Reduced thioredoxin + thiosulfate(2-) ⇌ Acetate + L-cysteine + H+ + Sulfite + Oxidized thioredoxin  (cytosol)
   Genes: ABAYE_RS18340

5. Cysteine Desulfhydrase, EC 4.4.1.1
   L-cysteine + H2O → Hydrogen sulfide + Ammonium + Pyruvate  (cytosol)
   Genes: ABAYE_RS02540

6. cysteine synthase, EC 2.5.1.47
   O-Acetyl-L-serine + Hydrogen sulfide → Acetate + L-cysteine + H+  (cytosol)
   Genes: 509173.8.3065_7.peg or 509173.8.3525_5.peg

7. Cysteine racemase
   L-cysteine ⇌ D-Cysteine  (cytosol)

8. D-cysteine desulfhydrase
   D-Cysteine + H2O ⇌ Hydrogen sulfide + Ammonium + Pyruvate  (cytosol)

9. O-succinylhomoserine lyase (H2S), irreversible, EC 4.2.99.9
   Hydrogen sulfide + O-Succinyl-L-homoserine → H+ + L-homocysteine + Succinate  (cytosol)
   Genes: ABAYE_RS01840 or ABAYE_RS10080

10. Adenosylhomocysteinase, EC 3.3.1.1
   S-Adenosyl-L-homocysteine + H2O ⇌ Adenosine + L-homocysteine  (cytosol)
   Genes: ABAYE_RS06155

11. Cystathionine Beta-Synthase, EC 4.2.1.22
   L-homocysteine + L-serine → L-cystathionine + H2O  (cytosol)
   Genes: 509173.8.3065_7.peg or 509173.8.3525_5.peg

12. cystathionine b-lyase, EC 4.4.1.8
   L-cystathionine + H2O → L-homocysteine + Ammonium + Pyruvate  (cytosol)
   Genes: 509173.8.487_18.peg

13. homocysteine S-methyltransferase, EC 2.1.1.10
   S-Adenosyl-L-methionine + L-homocysteine → S-Adenosyl-L-homocysteine + H+ + L-methionine  (cytosol)
   Genes: 509173.8.2768.peg

14. Methyltransferase, EC 2.1.1.-
   5 Methyltetrahydropteroyltri L glutamate + S-Adenosyl-L-homocysteine + H+ ⇌ S-Adenosyl-L-methionine + Tetrahydropteroyltri L glutamate  (cytosol)
   Genes: ABAYE_RS15345

15. S-adenosylhomocysteine nucleosidase reversible, EC 3.2.2.9
   S-Adenosyl-L-homocysteine + H2O ⇌ Adenine + S-Ribosyl-L-homocysteine  (cytosol)
   Genes: ABAYE_RS19070 and ABAYE_RS19070

16. Methionine Adenosyltransferase, EC 2.5.1.6
   ATP + H2O + L-methionine → S-Adenosyl-L-methionine + phosphate + Diphosphate  (cytosol)
   Genes: ABAYE_RS10800

17. L-methionine-S-oxide reductase, reversible, EC 1.8.4.13, 1.8.4.14
   L-Methionine Sulfoxide + Reduced thioredoxin ⇌ H2O + L-methionine + Oxidized thioredoxin  (cytosol)
   Genes: ABAYE_RS16500

18. Homocysteine Methyltransferase, EC 2.1.1.10
   L-homocysteine + S-Methyl-L-methionine → H+ + 2 L-methionine  (cytosol)
   Genes: ABAYE_RS14315

19. Methionine Synthase, EC 2.1.1.13
   5-Methyltetrahydrofolate + L-homocysteine → H+ + L-methionine + 5,6,7,8-Tetrahydrofolate  (cytosol)
   Genes: 509173.8.2718.peg

20. 5 methyltetrahydropteroyltriglutamate homocysteine S methyltransferase, EC 2.1.1.14
   5 Methyltetrahydropteroyltri L glutamate + L-homocysteine → L-methionine + Tetrahydropteroyltri L glutamate  (cytosol)
   Genes: 509173.8.2966_18.peg

21. RE3009C
   Phosphoadenosine phosphosulfate + Reduced thioredoxin → 2 H+ + adenosine 3,5-bismonophosphate(4-) + Sulfite + Oxidized thioredoxin  (cytosol)
   Genes: ABAYE_RS04095 and ABAYE_RS04095

22. Serine acetyltransferase (EC 2.3.1.30)
   Acetyl-CoA + L-serine → O-Acetyl-L-serine + CoA  (cytosol)
   Genes: 509173.8.2136_1.peg or 509173.8.2189_1.peg or 509173.8.3628_2.peg

23. 2-keto-4-methylthiobutyrate transamination, EC 2.6.1.5, 2.6.1.57
   2-keto-4-methylthiobutyrate + L-glutamate → 2-Oxoglutarate + L-methionine  (cytosol)
   Genes: ABAYE_RS01095

24. L-Serine Ammonia-Lyase Ec:4.3.1.17
   L-serine → Ammonium + Pyruvate  (cytosol)
   Genes: ABAYE_RS11985 and ABAYE_RS11985